One subsystem of 847.8 (emmamglass/ProbioticsAndWomensHealth), a genome-scale metabolic model of Oxalobacter formigenes: 11 reactions and 15 genes.
The model file names no subsystems; reactions are grouped by the subsystem or pathway that their identifiers have in BiGG, VMH, KEGG or MetaCyc, so a group may be only a fragment of its pathway.
Identifiers like hje:HacjB3_09255 are KEGG genes, often of other species, which seem to stand in for this genome's matching genes.

1. 2-amino-2-deoxy-D-gluconate ammonia-lyase, EC 4.3.1.9
   Glucosaminate -> 2-keto-3-deoxygluconate + NH3  (cytosol)
   Genes: hje:HacjB3_09255

2. 5-phosphoribose pyrophosphorylase, EC 2.7.6.1
   ribose-5-phosphate + ATP <-> PRPP + AMP + H+  (cytosol)
   Genes: ofo:BRW83_0145 or ofo:BRW83_0142

3. 5-phosphoribose isomerase, EC 5.3.1.6
   ribose-5-phosphate <-> D-Ribulose5-phosphate  (cytosol)
   Genes: ofo:BRW83_0870 or pcay:FRD00_24375 or hor:Hore_17930

4. Erythrose-4-Phosphate Epimerase, EC 5.1.3.1
   D-Ribulose5-phosphate <-> D-Xylulose5-phosphate  (cytosol)
   Genes: ofo:BRW83_1075 or ofo:BRW83_0502

5. D-Xylulose 5-Phosphate D-Glyceraldehyde-3-Phosphate-Lyase (Adding Phosphate; Acetyl-Phosphate-Forming), EC 4.1.2.22, 4.1.2.9
   Phosphate + D-Xylulose5-phosphate -> H2O + Glyceraldehyde3-phosphate + Acetylphosphate  (cytosol)
   Genes: ofo:BRW83_0380

6. Transketolase, EC 2.2.1.1
   D-Xylulose5-phosphate + alpha-D-Ribose 5-phosphate <-> Glyceraldehyde3-phosphate + Sedoheptulose7-phosphate  (cytosol)
   Genes: ofo:BRW83_0154

7. D-Fructose 6-phosphate:D-glyceraldehyde-3-phosphate glycolaldehyde transferase, EC 2.2.1.1
   D-Xylulose5-phosphate + D-Erythrose4-phosphate <-> Glyceraldehyde3-phosphate + 6-O-phosphonato-beta-D-fructofuranose  (cytosol)
   Genes: ofo:BRW83_0154

8. Transaldolase, EC 2.2.1.2
   Glyceraldehyde3-phosphate + Sedoheptulose7-phosphate <-> D-fructose-6-phosphate + D-Erythrose4-phosphate  (cytosol)
   Genes: ofo:BRW83_2143

9. Phosphoglucomutase, EC 5.4.2.2, 5.4.2.7
   Ribose 1-phosphate <-> alpha-D-Ribose 5-phosphate  (cytosol)
   Genes: salx:SALLE_v1c03860 or ofo:BRW83_0683

10. ATP:(R)-glycerate 2-phosphotransferase, EC 2.7.1.-, 2.7.1.165, 2.7.1.31
   Glycerate + ATP <-> 2-Phospho-D-glycerate + ADP + H+  (cytosol)
   Genes: ofo:BRW83_0358

11. D-Glucono-1,5-lactone lactonohydrolase, EC 3.1.1.17
   Gluconolactone + H2O <-> GLCN + H+  (cytosol)
   Genes: gim:F1728_26430

Subsystem: Pentose phosphate pathway